# Cardiolipin Biosynthesis CL(16:0/18:0/19:0/a-25:0) (SMP0693709)

Organism: Rattus norvegicus
Category: Metabolite Pathway / Metabolic
Propagated by homology from SMP0238115

## Summary
Cardiolipin (CL) is an important component of the inner mitochondrial membrane where it constitutes about 20% of the total lipid composition. It is essential for the optimal function of numerous enzymes that are involved in mitochondrial energy metabolism (Wikipedia). Cardiolipin biosynthesis occurs mainly in the mitochondria, but there also exists an alternative synthesis route for CDP-diacylglycerol that takes place in the endoplasmic reticulum. This second route may supplement this pathway. All membrane-localized enzymes are coloured dark green in the image. First, dihydroxyacetone phosphate (or glycerone phosphate) from glycolysis is used by the cytosolic enzyme glycerol-3-phosphate dehydrogenase [NAD(+)] to synthesize sn-glycerol 3-phosphate. Second, the mitochondrial outer membrane enzyme glycerol-3-phosphate acyltransferase esterifies an acyl-group to the sn-1 position of sn-glycerol 3-phosphate to form 1-acyl-sn-glycerol 3-phosphate (lysophosphatidic acid or LPA). Third, the enzyme 1-acyl-sn-glycerol-3-phosphate acyltransferase converts LPA into phosphatidic acid (PA or 1,2-diacyl-sn-glycerol 3-phosphate) by esterifying an acyl-group to the sn-2 position of the glycerol backbone. PA is then transferred to the inner mitochondrial membrane to continue cardiolipin synthesis. Fourth, magnesium-dependent phosphatidate cytidylyltransferase catalyzes the conversion of PA into CDP-diacylglycerol. Fifth, CDP-diacylglycerol--glycerol-3-phosphate 3-phosphatidyltransferase synthesizes phosphatidylglycerophosphate (PGP). Sixth, phosphatidylglycerophosphatase and protein-tyrosine phosphatase dephosphorylates PGP to form phosphatidylglycerol (PG). Last, cardiolipin synthase catalyzes the synthesis of cardiolipin by transferring a phosphatidyl group from a second CDP-diacylglycerol to PG. It requires a divalent metal cation cofactor.

## References
PMID 15057822, PMID 22673903, PMID 15489334, PMID 15632090